Phosphatidylcholine Biosynthesis PC(20:4(8Z,11Z,14Z,17Z)/22:1(13Z)) (SMP0014758, PW015629)

Organism: Homo sapiens
Category: Metabolic

Summary
Phosphatidylcholines (PC) are a class of phospholipids that incorporate a phosphocholine headgroup into a diacylglycerol backbone. They are the most abundant phospholipid in eukaryotic cell membranes and has both structural and signalling roles. In eukaryotes, there exist two phosphatidylcholine biosynthesis pathways: the Kennedy pathway and the methylation pathway. The Kennedy pathway begins with the direct phosphorylation of free choline into phosphocholine followed by conversion into CDP-choline and subsequently phosphatidylcholine. It is the major synthesis route in animals. The methylation pathway involves the 3 successive methylations of phosphatidylethanolamine to form phosphatidylcholine. The first reaction of the Kennedy pathway involves the cytosol-localized enzyme choline/ethanolamine kinase catalyzing the conversion of choline into phosphocholine. Second, choline-phosphate cytidylyltransferase, localized to the endoplasmic reticulum membrane, catalyzes the conversion of phosphocholine to CDP-choline. Last, choline/ethanolaminephosphotransferase catalyzes phosphatidylcholine biosynthesis from CDP-choline. It requires either magnesium or manganese ions as cofactors. A parallel Kennedy pathway forms phosphatidylethanolamine from ethanolamine - the only difference being a different enzyme, ethanolamine-phosphate cytidylyltransferase, catalyzing the second step. Phosphatidylethanolamine is also synthesized from phosphatidylserine in the mitochondrial membrane by phosphatidylserine decarboxylase. Phosphatidylethanolamine funnels into the methylation pathway in which phosphatidylethanolamine N-methyltransferase (PEMT) then catalyzes three sequential N-methylation steps to convert phosphatidylethanolamine to phosphatidylcholine. PEMT uses S-adenosyl-L-methionine as a methyl donor.

Reactions and transport
1. PS(20:4(8Z,11Z,14Z,17Z)/22:1(13Z)) => PE(20:4(8Z,11Z,14Z,17Z)/22:1(13Z)) + Carbon dioxide; catalysed by Phosphatidylserine decarboxylase proenzyme (PISD)
2. PE(20:4(8Z,11Z,14Z,17Z)/22:1(13Z)) + S-Adenosylmethionine => S-Adenosylhomocysteine + PE-NMe(20:4(8Z,11Z,14Z,17Z)/22:1(13Z)); catalysed by Phosphatidylethanolamine N-methyltransferase (PEMT)
3. PE-NMe(20:4(8Z,11Z,14Z,17Z)/22:1(13Z)) + S-Adenosylmethionine => S-Adenosylhomocysteine + PE-NMe2(20:4(8Z,11Z,14Z,17Z)/22:1(13Z)); catalysed by Phosphatidylethanolamine N-methyltransferase (PEMT); EC 2.1.1.71
4. S-Adenosylmethionine + PE-NMe2(20:4(8Z,11Z,14Z,17Z)/22:1(13Z)) => S-Adenosylhomocysteine + PC(20:4(8Z,11Z,14Z,17Z)/22:1(13Z)); catalysed by Phosphatidylethanolamine N-methyltransferase (PEMT); EC 2.1.1.71
5. Ethanolamine + Adenosine triphosphate => Adenosine diphosphate + Hydrogen Ion + O-Phosphoethanolamine; catalysed by Choline kinase alpha (CHKA); EC 2.7.1.82
6. Cytidine triphosphate + O-Phosphoethanolamine => CDP-Ethanolamine + Pyrophosphate; catalysed by Ethanolamine-phosphate cytidylyltransferase (PCYT2); EC 2.7.7.14
7. CDP-Ethanolamine + DG(20:4(8Z,11Z,14Z,17Z)/22:1(13Z)/0:0) => Cytidine monophosphate + PE(20:4(8Z,11Z,14Z,17Z)/22:1(13Z)); catalysed by Choline/ethanolaminephosphotransferase 1 (CEPT1)
8. Choline + Adenosine triphosphate => Adenosine diphosphate + Phosphorylcholine; catalysed by Choline kinase alpha (CHKA)
9. Cytidine triphosphate + Phosphorylcholine => CDP-Choline + Pyrophosphate; catalysed by Choline-phosphate cytidylyltransferase A (PCYT1A); EC 2.7.7.15
10. CDP-Choline + DG(20:4(8Z,11Z,14Z,17Z)/22:1(13Z)/0:0) => Cytidine monophosphate + Hydrogen Ion + PC(20:4(8Z,11Z,14Z,17Z)/22:1(13Z)); catalysed by Choline/ethanolaminephosphotransferase 1 (CEPT1)

Proteins
Phosphatidylethanolamine N-methyltransferase (PEMT, Q9UBM1); Phosphatidylserine decarboxylase proenzyme (PISD, Q9UG56); Ethanolamine-phosphate cytidylyltransferase (PCYT2, Q99447); Choline/ethanolaminephosphotransferase 1 (CEPT1, Q9Y6K0); Choline kinase alpha (CHKA, P35790); Choline-phosphate cytidylyltransferase A (PCYT1A, P49585)

Metabolites
Adenosine diphosphate; Adenosine triphosphate; CDP-Choline; CDP-Ethanolamine; Carbon dioxide; Choline; Cytidine monophosphate; Cytidine triphosphate; DG(20:4(8Z,11Z,14Z,17Z)/22:1(13Z)/0:0); Ethanolamine; Hydrogen Ion; O-Phosphoethanolamine; PC(20:4(8Z,11Z,14Z,17Z)/22:1(13Z)); PE(20:4(8Z,11Z,14Z,17Z)/22:1(13Z)); PE-NMe(20:4(8Z,11Z,14Z,17Z)/22:1(13Z)); PE-NMe2(20:4(8Z,11Z,14Z,17Z)/22:1(13Z)); PS(20:4(8Z,11Z,14Z,17Z)/22:1(13Z)); Phosphorylcholine; Pyrophosphate; S-Adenosylhomocysteine; S-Adenosylmethionine

References
PMID 19915674, PMID 22791820, PMID 10893425, PMID 24387990, PMID 24387991, PMID 7918629, PMID 9083101, PMID 14702039